# Cardiolipin Biosynthesis CL(20:4(5Z,8Z,11Z,14Z)/16:1(9Z)/20:2(11Z,14Z)/16:1(9Z)) (SMP0688946)

Organism: Rattus norvegicus
Category: Metabolite Pathway / Metabolic
Propagated by homology from SMP0236481

## Summary
Cardiolipin (CL) is an important component of the inner mitochondrial membrane where it constitutes about 20% of the total lipid composition. It is essential for the optimal function of numerous enzymes that are involved in mitochondrial energy metabolism (Wikipedia). Cardiolipin biosynthesis occurs mainly in the mitochondria, but there also exists an alternative synthesis route for CDP-diacylglycerol that takes place in the endoplasmic reticulum. This second route may supplement this pathway. All membrane-localized enzymes are coloured dark green in the image. First, dihydroxyacetone phosphate (or glycerone phosphate) from glycolysis is used by the cytosolic enzyme glycerol-3-phosphate dehydrogenase [NAD(+)] to synthesize sn-glycerol 3-phosphate. Second, the mitochondrial outer membrane enzyme glycerol-3-phosphate acyltransferase esterifies an acyl-group to the sn-1 position of sn-glycerol 3-phosphate to form 1-acyl-sn-glycerol 3-phosphate (lysophosphatidic acid or LPA). Third, the enzyme 1-acyl-sn-glycerol-3-phosphate acyltransferase converts LPA into phosphatidic acid (PA or 1,2-diacyl-sn-glycerol 3-phosphate) by esterifying an acyl-group to the sn-2 position of the glycerol backbone. PA is then transferred to the inner mitochondrial membrane to continue cardiolipin synthesis. Fourth, magnesium-dependent phosphatidate cytidylyltransferase catalyzes the conversion of PA into CDP-diacylglycerol. Fifth, CDP-diacylglycerol--glycerol-3-phosphate 3-phosphatidyltransferase synthesizes phosphatidylglycerophosphate (PGP). Sixth, phosphatidylglycerophosphatase and protein-tyrosine phosphatase dephosphorylates PGP to form phosphatidylglycerol (PG). Last, cardiolipin synthase catalyzes the synthesis of cardiolipin by transferring a phosphatidyl group from a second CDP-diacylglycerol to PG. It requires a divalent metal cation cofactor.

## References
PMID 15057822, PMID 22673903, PMID 15489334, PMID 15632090